Microbial metabolism in diverse environments - Paenarthrobacter sp. GOM3 (part 1 of 2)
KEGG pathway pago01120
Organism: Paenarthrobacter sp. GOM3 (Prokaryotes > Bacteria > Actinomycetota > Paenarthrobacter)
The steps and any description are KEGG's general ones. This genome's genes are matched to them by orthology.
Class: Pathway map

[Pentose phosphate pathway (Pentose phosphate cycle) (module M00004, complete in this genome)]
1) beta-D-Glucose 6-phosphate <=> D-Glucono-1,5-lactone 6-phosphate. beta-D-Glucose 6-phosphate + NADP+ <=> D-Glucono-1,5-lactone 6-phosphate + NADPH + H+ (R02736, EC 1.1.1.363, 1.1.1.49). Catalysed by glucose-6-phosphate 1-dehydrogenase: zwf (IRJ34_10570), IRJ34_12355. Alternatively: beta-D-Glucose 6-phosphate + NAD+ <=> D-Glucono-1,5-lactone 6-phosphate + NADH + H+ (R10907, EC 1.1.1.363). Catalysed by glucose-6-phosphate 1-dehydrogenase: zwf, IRJ34_12355.
2) D-Glucono-1,5-lactone 6-phosphate <=> 6-Phospho-D-gluconate. D-Glucono-1,5-lactone 6-phosphate + H2O <=> 6-Phospho-D-gluconate (R02035, EC 3.1.1.31). Catalysed by 6-phosphogluconolactonase: pgl (IRJ34_10560).
3) 6-Phospho-D-gluconate <=> D-Ribulose 5-phosphate. 6-Phospho-D-gluconate + NADP+ <=> D-Ribulose 5-phosphate + CO2 + NADPH + H+ (R01528, EC 1.1.1.44). Catalysed by 6-phosphogluconate dehydrogenase: gnd (IRJ34_00015), gndA (IRJ34_12155). Alternatively: 6-Phospho-D-gluconate + NAD+ <=> D-Ribulose 5-phosphate + CO2 + NADH + H+ (R10221, EC 1.1.1.343). Catalysed by 6-phosphogluconate dehydrogenase: gnd, gndA.
4) D-Ribulose 5-phosphate <=> D-Xylulose 5-phosphate (R01529, EC 5.1.3.1). Catalysed by ribulose-phosphate 3-epimerase: rpe (IRJ34_03105), rpe (IRJ34_09130).
5) From the product of step 3: D-Ribulose 5-phosphate <=> D-Ribose 5-phosphate. D-Ribose 5-phosphate <=> D-Ribulose 5-phosphate (R01056, EC 5.3.1.6). Catalysed by ribose 5-phosphate isomerase B: IRJ34_03110, IRJ34_05310, IRJ34_11990.
6) D-Ribose 5-phosphate + D-Xylulose 5-phosphate <=> Sedoheptulose 7-phosphate + D-Glyceraldehyde 3-phosphate. Sedoheptulose 7-phosphate + D-Glyceraldehyde 3-phosphate <=> D-Ribose 5-phosphate + D-Xylulose 5-phosphate (R01641, EC 2.2.1.1). Catalysed by transketolase: tkt (IRJ34_03095), tkt (IRJ34_10585).
7) Sedoheptulose 7-phosphate + D-Glyceraldehyde 3-phosphate <=> D-Erythrose 4-phosphate + D-Fructose 6-phosphate (R08575, EC 2.2.1.2). Catalysed by transaldolase: tal (IRJ34_03100), tal (IRJ34_10580).
8) D-Erythrose 4-phosphate + D-Xylulose 5-phosphate <=> D-Fructose 6-phosphate + D-Glyceraldehyde 3-phosphate. D-Fructose 6-phosphate + D-Glyceraldehyde 3-phosphate <=> D-Erythrose 4-phosphate + D-Xylulose 5-phosphate (R01067, EC 2.2.1.1). Catalysed by transketolase: tkt.
9) D-Fructose 6-phosphate <=> alpha-D-Glucose 6-phosphate. alpha-D-Glucose 6-phosphate <=> D-Fructose 6-phosphate (R13199, EC 5.3.1.9). Catalysed by glucose-6-phosphate isomerase: IRJ34_10575.
10) alpha-D-Glucose 6-phosphate <=> beta-D-Glucose 6-phosphate (R02739, EC 5.3.1.9). Catalysed by glucose-6-phosphate isomerase: IRJ34_10575.

[Benzoate degradation, benzoate => catechol / methylbenzoate => methylcatechol (module M00551, complete in this genome)]
1) Benzoate <=> (1R,6S)-1,6-Dihydroxycyclohexa-2,4-diene-1-carboxylate. Benzoate + NADH + H+ + Oxygen <=> (1R,6S)-1,6-Dihydroxycyclohexa-2,4-diene-1-carboxylate + NAD+ (R05621, EC 1.14.12.10). Catalysed by benzoate/toluate 1,2-dioxygenase subunit alpha: benA (IRJ34_09810); benzoate/toluate 1,2-dioxygenase subunit beta: benB (IRJ34_09815); benzoate/toluate 1,2-dioxygenase reductase component: benC (IRJ34_09820).
2) (1R,6S)-1,6-Dihydroxycyclohexa-2,4-diene-1-carboxylate <=> Catechol. (1R,6S)-1,6-Dihydroxycyclohexa-2,4-diene-1-carboxylate + NAD+ <=> Catechol + NADH + CO2 + H+ (R00813, EC 1.3.1.25). Catalysed by dihydroxycyclohexadiene carboxylate dehydrogenase: IRJ34_09825.
3) New starting compound: Toluate <=> cis-1,2-Dihydroxy-4-methylcyclohexa-3,5-diene-1-carboxylate. Toluate + Oxygen + NADH + H+ <=> cis-1,2-Dihydroxy-4-methylcyclohexa-3,5-diene-1-carboxylate + NAD+ (R05290, EC 1.14.12.-). Catalysed by benzoate/toluate 1,2-dioxygenase subunit alpha: benA; benzoate/toluate 1,2-dioxygenase subunit beta: benB; benzoate/toluate 1,2-dioxygenase reductase component: benC.
4) cis-1,2-Dihydroxy-4-methylcyclohexa-3,5-diene-1-carboxylate <=> 4-Methylcatechol. cis-1,2-Dihydroxy-4-methylcyclohexa-3,5-diene-1-carboxylate + NAD+ <=> 4-Methylcatechol + CO2 + NADH + H+ (R05292, EC 1.3.1.67). Catalysed by dihydroxycyclohexadiene carboxylate dehydrogenase: IRJ34_09825.
5) New starting compound: o-Toluate <=> 1,2-Dihydroxy-6-methylcyclohexa-3,5-dienecarboxylate. o-Toluate + Oxygen + NADH + H+ <=> 1,2-Dihydroxy-6-methylcyclohexa-3,5-dienecarboxylate + NAD+ (R05428, EC 1.14.12.-). Catalysed by benzoate/toluate 1,2-dioxygenase subunit alpha: benA; benzoate/toluate 1,2-dioxygenase subunit beta: benB; benzoate/toluate 1,2-dioxygenase reductase component: benC.
6) 1,2-Dihydroxy-6-methylcyclohexa-3,5-dienecarboxylate <=> 2,3-Dihydroxytoluene. 1,2-Dihydroxy-6-methylcyclohexa-3,5-dienecarboxylate + NAD+ <=> 2,3-Dihydroxytoluene + NADH + CO2 + H+ (R05314, EC 1.3.1.68). Catalysed by dihydroxycyclohexadiene carboxylate dehydrogenase: IRJ34_09825.
7) New starting compound: m-Methylbenzoate <=> 1,6-Dihydroxy-5-methylcyclohexa-2,4-dienecarboxylate. m-Methylbenzoate + NADH + Oxygen + H+ <=> 1,6-Dihydroxy-5-methylcyclohexa-2,4-dienecarboxylate + NAD+ (R05665, EC 1.14.12.-). Catalysed by benzoate/toluate 1,2-dioxygenase subunit alpha: benA; benzoate/toluate 1,2-dioxygenase subunit beta: benB; benzoate/toluate 1,2-dioxygenase reductase component: benC.
8) 1,6-Dihydroxy-5-methylcyclohexa-2,4-dienecarboxylate <=> 2,3-Dihydroxytoluene. 1,6-Dihydroxy-5-methylcyclohexa-2,4-dienecarboxylate + NAD+ <=> 2,3-Dihydroxytoluene + CO2 + NADH + H+ (R05309, EC 1.3.1.-). Catalysed by dihydroxycyclohexadiene carboxylate dehydrogenase: IRJ34_09825.

[Methylcitrate cycle (module M00982, complete in this genome)]
1) Oxaloacetate + Propanoyl-CoA <=> 2-Methylcitrate. 2-Methylcitrate + CoA <=> Propanoyl-CoA + Oxaloacetate + H2O (R00931, EC 2.3.3.5). Catalysed by 2-methylcitrate synthase: IRJ34_08315.
2) 2-Methylcitrate <=> 2-Methyl-trans-aconitate. Reaction R11263. No gene is listed for this step.
3) 2-Methyl-trans-aconitate <=> (Z)-But-2-ene-1,2,3-tricarboxylate. Reaction R11264. No gene is listed for this step.
Alternative to steps 2-3: 2-Methylcitrate <=> (Z)-But-2-ene-1,2,3-tricarboxylate. 2-Methylcitrate <=> (Z)-But-2-ene-1,2,3-tricarboxylate + H2O (R04424, EC 4.2.1.79). Catalysed by 2-methylcitrate dehydratase: IRJ34_08325.
4) (Z)-But-2-ene-1,2,3-tricarboxylate <=> (2S,3R)-3-Hydroxybutane-1,2,3-tricarboxylate. (2S,3R)-3-Hydroxybutane-1,2,3-tricarboxylate <=> (Z)-But-2-ene-1,2,3-tricarboxylate + H2O (R04425, EC 4.2.1.99). Catalysed by aconitate hydratase A / 2-methylisocitrate dehydratase: acnA (IRJ34_08960).
5) (2S,3R)-3-Hydroxybutane-1,2,3-tricarboxylate <=> Succinate. (2S,3R)-3-Hydroxybutane-1,2,3-tricarboxylate <=> Pyruvate + Succinate (R00409, EC 4.1.3.30). Catalysed by isocitrate/methylisocitrate lyase: aceA (IRJ34_03280); methylisocitrate lyase: prpB (IRJ34_08320).
6) Succinate <=> Fumarate. Quinone + Succinate <=> Hydroquinone + Fumarate (R02164, EC 1.3.5.1). Catalysed by succinate dehydrogenase flavoprotein subunit: sdhA (IRJ34_06030); succinate dehydrogenase iron-sulfur subunit: IRJ34_06025; succinate dehydrogenase cytochrome b subunit: sdhC (IRJ34_06040); succinate dehydrogenase membrane anchor subunit: IRJ34_06035.
7) Fumarate <=> (S)-Malate. (S)-Malate <=> Fumarate + H2O (R01082, EC 4.2.1.2). Catalysed by fumarate hydratase, class II: IRJ34_06295.
8) (S)-Malate <=> Oxaloacetate. (S)-Malate + Quinone <=> Oxaloacetate + Hydroquinone (R00361, EC 1.1.5.4). Catalysed by malate dehydrogenase (quinone): IRJ34_12670.

[Formaldehyde assimilation, ribulose monophosphate pathway (module M00345, complete in this genome)]
1) D-Ribulose 5-phosphate + Formaldehyde <=> D-arabino-Hex-3-ulose 6-phosphate (R05338, EC 4.1.2.43). Catalysed by 3-hexulose-6-phosphate synthase: hxlA (IRJ34_03085), hxlA (IRJ34_03135).
2) D-arabino-Hex-3-ulose 6-phosphate <=> D-Fructose 6-phosphate (R05339, EC 5.3.1.27). Catalysed by 6-phospho-3-hexuloisomerase: hxlB (IRJ34_03080).
3) D-Fructose 6-phosphate <=> D-Fructose 1,6-bisphosphate. ATP + D-Fructose 6-phosphate <=> ADP + D-Fructose 1,6-bisphosphate (R00756, EC 2.7.1.11). Catalysed by ATP-dependent phosphofructokinase / diphosphate-dependent phosphofructokinase: IRJ34_03065, IRJ34_14910.
4) D-Fructose 1,6-bisphosphate <=> D-Glyceraldehyde 3-phosphate. D-Fructose 1,6-bisphosphate <=> Glycerone phosphate + D-Glyceraldehyde 3-phosphate (R01068, EC 4.1.2.13). Catalysed by fructose-bisphosphate aldolase, class II: fbaA (IRJ34_02375), fbaA (IRJ34_03115), IRJ34_07015.

[Reductive pentose phosphate cycle (Calvin cycle) (module M00165, partly present)]
1) CO2 + D-Ribulose 1,5-bisphosphate <=> 3-Phospho-D-glycerate. Reaction R00024. No gene is listed for this step.
2) 3-Phospho-D-glycerate <=> 3-Phospho-D-glyceroyl phosphate. ATP + 3-Phospho-D-glycerate <=> ADP + 3-Phospho-D-glyceroyl phosphate (R01512, EC 2.7.2.3). Catalysed by phosphoglycerate kinase: IRJ34_10540.
3) 3-Phospho-D-glyceroyl phosphate <=> D-Glyceraldehyde 3-phosphate. D-Glyceraldehyde 3-phosphate + Orthophosphate + NAD+ <=> 3-Phospho-D-glyceroyl phosphate + NADH + H+ (R01061, EC 1.2.1.12). Catalysed by glyceraldehyde 3-phosphate dehydrogenase (phosphorylating): IRJ34_03070, gap (IRJ34_10535), IRJ34_12110.
4) D-Glyceraldehyde 3-phosphate <=> Glycerone phosphate (R01015, EC 5.3.1.1). Catalysed by triosephosphate isomerase (TIM): IRJ34_05330, tpiA (IRJ34_10545).
5) D-Glyceraldehyde 3-phosphate + Glycerone phosphate <=> D-Fructose 1,6-bisphosphate. Reaction R01068 (fbaA, IRJ34_07015), as in step 4 of module M00345.
6) D-Fructose 1,6-bisphosphate <=> D-Fructose 6-phosphate. D-Fructose 1,6-bisphosphate + H2O <=> D-Fructose 6-phosphate + Orthophosphate (R00762, EC 3.1.3.11). Catalysed by fructose-1,6-bisphosphatase II: glpX (IRJ34_06310).
7) D-Fructose 6-phosphate + D-Glyceraldehyde 3-phosphate <=> D-Erythrose 4-phosphate + D-Xylulose 5-phosphate. Reaction R01067 (tkt), as in step 8 of module M00004.
8) D-Erythrose 4-phosphate + Glycerone phosphate <=> Sedoheptulose 1,7-bisphosphate. Sedoheptulose 1,7-bisphosphate <=> Glycerone phosphate + D-Erythrose 4-phosphate (R01829, EC 4.1.2.13). Catalysed by fructose-bisphosphate aldolase, class II: fbaA, IRJ34_07015.
9) From the product of step 7: D-Erythrose 4-phosphate + D-Fructose 6-phosphate <=> Sedoheptulose 7-phosphate + D-Glyceraldehyde 3-phosphate. Reaction R08575 (tal), as in step 7 of module M00004.
10) From the product of step 8: Sedoheptulose 1,7-bisphosphate <=> Sedoheptulose 7-phosphate. Reaction R01845. No gene is listed for this step.
11) Sedoheptulose 7-phosphate + D-Glyceraldehyde 3-phosphate <=> D-Ribose 5-phosphate + D-Xylulose 5-phosphate. Reaction R01641 (tkt), as in step 6 of module M00004.
12) D-Ribose 5-phosphate <=> D-Ribulose 5-phosphate. Reaction R01056 (IRJ34_03110, IRJ34_05310, IRJ34_11990), as in step 5 of module M00004.
13) From the product of step 11: D-Xylulose 5-phosphate <=> D-Ribulose 5-phosphate. Reaction R01529 (rpe), as in step 4 of module M00004.
14) D-Ribulose 5-phosphate <=> D-Ribulose 1,5-bisphosphate. Reaction R01523. No gene is listed for this step.

[Reductive citrate cycle (Arnon-Buchanan cycle) (module M00173, partly present)]
1) Acetyl-CoA <=> Pyruvate. Reaction R01196 or R10866. No gene is listed for this step.
2) Pyruvate <=> Phosphoenolpyruvate. ATP + Pyruvate + H2O <=> AMP + Phosphoenolpyruvate + Orthophosphate (R00199, EC 2.7.9.2). Catalysed by pyruvate, water dikinase: ppsA (IRJ34_09595).
3) Phosphoenolpyruvate <=> Oxaloacetate. Orthophosphate + Oxaloacetate <=> H2O + Phosphoenolpyruvate + CO2 (R00345, EC 4.1.1.31). Catalysed by phosphoenolpyruvate carboxylase: ppc (IRJ34_03435).
Alternative to steps 2-3: Pyruvate <=> Oxaloacetate. ATP + Pyruvate + HCO3- <=> ADP + Orthophosphate + Oxaloacetate (R00344, EC 6.4.1.1). Catalysed by pyruvate carboxylase: IRJ34_08440.
4) Oxaloacetate <=> (S)-Malate. Reaction R00342. No gene is listed for this step.
5) (S)-Malate <=> Fumarate. Reaction R01082 (IRJ34_06295), as in step 7 of module M00982.
6) Fumarate <=> Succinate. Reaction R02164 (sdhA, IRJ34_06025, sdhC, IRJ34_06035), as in step 6 of module M00982.
7) Succinate <=> Succinyl-CoA. ATP + Succinate + CoA <=> ADP + Orthophosphate + Succinyl-CoA (R00405, EC 6.2.1.5). Catalysed by succinyl-CoA synthetase alpha subunit: sucD (IRJ34_05010); succinyl-CoA synthetase beta subunit: sucC (IRJ34_05005).
8) Succinyl-CoA <=> 2-Oxoglutarate. Reaction R01197. No gene is listed for this step.
9) 2-Oxoglutarate <=> Isocitrate. Isocitrate + NADP+ <=> 2-Oxoglutarate + CO2 + NADPH + H+ (R00267, EC 1.1.1.42). Catalysed by isocitrate dehydrogenase: IRJ34_05810.
10) Isocitrate <=> cis-Aconitate. Isocitrate <=> cis-Aconitate + H2O (R01900, EC 4.2.1.3). Catalysed by aconitate hydratase A / 2-methylisocitrate dehydratase: acnA.
11) cis-Aconitate <=> Citrate. Citrate <=> cis-Aconitate + H2O (R01325, EC 4.2.1.3). Catalysed by aconitate hydratase A / 2-methylisocitrate dehydratase: acnA.
12) Citrate <=> (3S)-Citryl-CoA. Reaction R01322. No gene is listed for this step.
13) (3S)-Citryl-CoA <=> Oxaloacetate + Acetyl-CoA. Reaction R00354. No gene is listed for this step.

[Phenylacetate degradation, phenylaxetate => acetyl-CoA/succinyl-CoA (module M00878, partly present)]
1) Phenylacetic acid <=> Phenylacetyl-CoA. ATP + Phenylacetic acid + CoA <=> AMP + Diphosphate + Phenylacetyl-CoA (R02539, EC 6.2.1.30). Catalysed by phenylacetate-CoA ligase: paaK (IRJ34_15970).
2) Phenylacetyl-CoA <=> 2-(1,2-Epoxy-1,2-dihydrophenyl)acetyl-CoA. Phenylacetyl-CoA + Oxygen + NADPH + H+ <=> 2-(1,2-Epoxy-1,2-dihydrophenyl)acetyl-CoA + H2O + NADP+ (R09838, EC 1.14.13.149). Catalysed by ring-1,2-phenylacetyl-CoA epoxidase subunit PaaA: paaA (IRJ34_15880); ring-1,2-phenylacetyl-CoA epoxidase subunit PaaB: paaB (IRJ34_15875); ring-1,2-phenylacetyl-CoA epoxidase subunit PaaC: paaC (IRJ34_15870); ring-1,2-phenylacetyl-CoA epoxidase subunit PaaD: paaD (IRJ34_15865); ring-1,2-phenylacetyl-CoA epoxidase subunit PaaE: paaE (IRJ34_15860).
3) 2-(1,2-Epoxy-1,2-dihydrophenyl)acetyl-CoA <=> 2-Oxepin-2(3H)-ylideneacetyl-CoA. Reaction R09837. No gene is listed for this step.
4) 2-Oxepin-2(3H)-ylideneacetyl-CoA <=> 3-Oxo-5,6-dehydrosuberyl-CoA semialdehyde. 2-Oxepin-2(3H)-ylideneacetyl-CoA + H2O <=> 3-Oxo-5,6-dehydrosuberyl-CoA semialdehyde (R09836, EC 3.3.2.12). Catalysed by oxepin-CoA hydrolase / 3-oxo-5,6-dehydrosuberyl-CoA semialdehyde dehydrogenase: paaZ (IRJ34_15990).
5) 3-Oxo-5,6-dehydrosuberyl-CoA semialdehyde <=> 3-Oxo-5,6-dehydrosuberyl-CoA. 3-Oxo-5,6-dehydrosuberyl-CoA semialdehyde + NADP+ + H2O <=> 3-Oxo-5,6-dehydrosuberyl-CoA + NADPH + H+ (R09820, EC 1.2.1.91). Catalysed by oxepin-CoA hydrolase / 3-oxo-5,6-dehydrosuberyl-CoA semialdehyde dehydrogenase: paaZ.
6) 3-Oxo-5,6-dehydrosuberyl-CoA <=> 5-Carboxy-2-pentenoyl-CoA. Reaction R09839. No gene is listed for this step.
7) 5-Carboxy-2-pentenoyl-CoA <=> (3S)-3-Hydroxyadipyl-CoA. 5-Carboxy-2-pentenoyl-CoA + H2O <=> (3S)-3-Hydroxyadipyl-CoA (R06942, EC 4.2.1.17). Catalysed by enoyl-CoA hydratase: IRJ34_02185.
8) (3S)-3-Hydroxyadipyl-CoA <=> 3-Oxoadipyl-CoA. (3S)-3-Hydroxyadipyl-CoA + NAD+ <=> 3-Oxoadipyl-CoA + NADH + H+ (R06941, EC 1.1.1.157). Catalysed by 3-hydroxybutyryl-CoA dehydrogenase: IRJ34_05315, IRJ34_16015.
9) 3-Oxoadipyl-CoA <=> Succinyl-CoA. Succinyl-CoA + Acetyl-CoA <=> CoA + 3-Oxoadipyl-CoA (R00829, EC 2.3.1.16). Catalysed by acetyl-CoA acyltransferase: IRJ34_08995.

[Lysine degradation, bacteria, L-lysine => glutarate => succinate/acetyl-CoA (module M00957, partly present)]
1) L-Lysine <=> 5-Aminopentanamide. L-Lysine + Oxygen <=> 5-Aminopentanamide + CO2 + H2O (R00449, EC 1.13.12.2). Catalysed by lysine 2-monooxygenase: IRJ34_05920.
2) 5-Aminopentanamide <=> 5-Aminopentanoate. Reaction R02273. No gene is listed for this step.
3) 5-Aminopentanoate <=> 5-Oxopentanoate. 5-Aminopentanoate + 2-Oxoglutarate <=> 5-Oxopentanoate + L-Glutamate (R02274, EC 2.6.1.48). Catalysed by 4-aminobutyrate aminotransferase / (S)-3-amino-2-methylpropionate transaminase / 5-aminovalerate transaminase: gabT (IRJ34_15390).
4) 5-Oxopentanoate <=> Glutarate. 5-Oxopentanoate + NAD+ + H2O <=> Glutarate + NADH + H+ (R02401, EC 1.2.1.20). Catalysed by succinate-semialdehyde dehydrogenase / glutarate-semialdehyde dehydrogenase: IRJ34_06425, IRJ34_19415.
5) Glutarate + 2-Oxoglutarate <=> (S)-2-Hydroxyglutarate + Succinate. Reaction R12216. No gene is listed for this step.
6) (S)-2-Hydroxyglutarate <=> 2-Oxoglutarate. Reaction R12217. No gene is listed for this step.
7) From the product of step 4: Glutarate <=> Glutaryl-CoA. Reaction R13035. No gene is listed for this step.
8) Glutaryl-CoA <=> Crotonoyl-CoA. Glutaryl-CoA + Electron-transferring flavoprotein <=> Crotonoyl-CoA + Reduced electron-transferring flavoprotein + CO2 (R02488, EC 1.3.8.6). Catalysed by glutaryl-CoA dehydrogenase: IRJ34_02210, IRJ34_03410, IRJ34_04400, IRJ34_07515, IRJ34_15160.
9) Crotonoyl-CoA <=> (S)-3-Hydroxybutanoyl-CoA. (S)-3-Hydroxybutanoyl-CoA <=> Crotonoyl-CoA + H2O (R03026, EC 4.2.1.17). Catalysed by enoyl-CoA hydratase: IRJ34_02185.
10) (S)-3-Hydroxybutanoyl-CoA <=> Acetoacetyl-CoA. Reaction R01975. No gene is listed for this step.
11) Acetoacetyl-CoA <=> Acetyl-CoA. 2 Acetyl-CoA <=> CoA + Acetoacetyl-CoA (R00238, EC 2.3.1.16, 2.3.1.9). Catalysed by acetyl-CoA C-acetyltransferase: IRJ34_01975, IRJ34_06190, IRJ34_10670, IRJ34_10815, IRJ34_14825; acetyl-CoA acyltransferase: IRJ34_08995.

[Semi-phosphorylative Entner-Doudoroff pathway, gluconate => glycerate-3P (module M00308, partly present)]
1) D-Gluconic acid <=> 2-Dehydro-3-deoxy-D-gluconate. Reaction R01538. No gene is listed for this step.
2) 2-Dehydro-3-deoxy-D-gluconate <=> 2-Dehydro-3-deoxy-6-phospho-D-gluconate. ATP + 2-Dehydro-3-deoxy-D-gluconate <=> ADP + 2-Dehydro-3-deoxy-6-phospho-D-gluconate (R01541, EC 2.7.1.45). Catalysed by 2-dehydro-3-deoxygluconokinase: IRJ34_20150.
3) 2-Dehydro-3-deoxy-6-phospho-D-gluconate <=> D-Glyceraldehyde 3-phosphate + Pyruvate (R05605, EC 4.1.2.14). Catalysed by 2-dehydro-3-deoxyphosphogluconate aldolase / (4S)-4-hydroxy-2-oxoglutarate aldolase: IRJ34_20135.
4) D-Glyceraldehyde 3-phosphate <=> 3-Phospho-D-glyceroyl phosphate. Reaction R01061 (IRJ34_03070, gap, IRJ34_12110), as in step 3 of module M00165.
5) 3-Phospho-D-glyceroyl phosphate <=> 3-Phospho-D-glycerate. Reaction R01512 (IRJ34_10540), as in step 2 of module M00165.

[Assimilatory sulfate reduction, sulfate => H2S (module M00176, partly present)]
1) Sulfate <=> Adenylyl sulfate. ATP + Sulfate <=> Diphosphate + Adenylyl sulfate (R00529, EC 2.7.7.4). Catalysed by sulfate adenylyltransferase subunit 1: IRJ34_15515; sulfate adenylyltransferase subunit 2: cysD (IRJ34_15520).
2) Adenylyl sulfate <=> 3'-Phosphoadenylyl sulfate. Reaction R00509. No gene is listed for this step.
3) 3'-Phosphoadenylyl sulfate <=> Sulfite. Thioredoxin + 3'-Phosphoadenylyl sulfate <=> Thioredoxin disulfide + Sulfite + Adenosine 3',5'-bisphosphate (R02021, EC 1.8.4.8). Catalysed by phosphoadenosine phosphosulfate reductase: IRJ34_15525.
4) Sulfite <=> Hydrogen sulfide. Hydrogen sulfide + 6 Oxidized ferredoxin + 3 H2O <=> Sulfite + 6 Reduced ferredoxin + 6 H+ (R00859, EC 1.8.7.1). Catalysed by sulfite reductase (ferredoxin): IRJ34_15530.

[Homoprotocatechuate degradation, homoprotocatechuate => 2-oxohept-3-enedioate (module M00533, partly present)]
1) 3,4-Dihydroxyphenylacetate <=> 2-Hydroxy-5-carboxymethylmuconate semialdehyde. Reaction R03303. No gene is listed for this step.
2) 2-Hydroxy-5-carboxymethylmuconate semialdehyde <=> 5-Carboxymethyl-2-hydroxymuconate. 2-Hydroxy-5-carboxymethylmuconate semialdehyde + NAD+ + H2O <=> 5-Carboxymethyl-2-hydroxymuconate + NADH + H+ (R04418, EC 1.2.1.60). Catalysed by 5-carboxymethyl-2-hydroxymuconic-semialdehyde dehydrogenase: hpaE (IRJ34_19435).
3) 5-Carboxymethyl-2-hydroxymuconate <=> 5-Carboxy-2-oxohept-3-enedioate. Reaction R04379. No gene is listed for this step.
4) 5-Carboxy-2-oxohept-3-enedioate <=> 2-Hydroxyhepta-2,4-dienedioate. 5-Carboxy-2-oxohept-3-enedioate <=> 2-Hydroxyhepta-2,4-dienedioate + CO2 (R04380, EC 4.1.1.68). Catalysed by 5-oxopent-3-ene-1,2,5-tricarboxylate decarboxylase / 2-hydroxyhepta-2,4-diene-1,7-dioate isomerase: IRJ34_19445.
5) 2-Hydroxyhepta-2,4-dienedioate <=> 2-Oxohept-3-enedioate. 2-Oxohept-3-enedioate <=> 2-Hydroxyhepta-2,4-dienedioate (R04134, EC 5.3.3.-). Catalysed by 5-oxopent-3-ene-1,2,5-tricarboxylate decarboxylase / 2-hydroxyhepta-2,4-diene-1,7-dioate isomerase: IRJ34_19445.

[Catechol ortho-cleavage, catechol => 3-oxoadipate (module M00568, partly present)]
1) Catechol <=> cis,cis-Muconate. Catechol + Oxygen <=> cis,cis-Muconate (R00817, EC 1.13.11.1). Catalysed by catechol 1,2-dioxygenase: catA (IRJ34_09805).
2) cis,cis-Muconate <=> (S)-5-Oxo-2,5-dihydrofuran-2-acetate. Reaction R06989. No gene is listed for this step.
3) (S)-5-Oxo-2,5-dihydrofuran-2-acetate <=> 2-Oxo-2,3-dihydrofuran-5-acetate (R06990, EC 5.3.3.4). Catalysed by muconolactone D-isomerase: catC (IRJ34_09835).
4) 2-Oxo-2,3-dihydrofuran-5-acetate <=> 3-Oxoadipate. 2-Oxo-2,3-dihydrofuran-5-acetate + H2O <=> 3-Oxoadipate (R02991, EC 3.1.1.24). Catalysed by 3-oxoadipate enol-lactonase: IRJ34_20000.

[Assimilatory nitrate reduction, nitrate => ammonia (module M00531, partly present)]
1) Nitrate <=> Nitrite. Nitrite + Acceptor + H2O <=> Nitrate + Reduced acceptor (R00798, EC 1.7.99.-). Catalysed by assimilatory nitrate reductase electron transfer subunit: IRJ34_06685; assimilatory nitrate reductase catalytic subunit: IRJ34_06690.
2) Nitrite <=> Ammonia. Ammonia + 3 NAD+ + 2 H2O <=> Nitrite + 3 NADH + 3 H+ (R00787, EC 1.7.1.15). Catalysed by nitrite reductase (NADH) large subunit: nirB (IRJ34_06650); nitrite reductase (NADH) small subunit: nirD (IRJ34_06655).

[Further reactions]
Acetyl-CoA <=> Malonyl-CoA. ATP + Acetyl-CoA + HCO3- <=> ADP + Orthophosphate + Malonyl-CoA (R00742, EC 6.4.1.2). Catalysed by acetyl-CoA/propionyl-CoA/long-chain acyl-CoA carboxylase, biotin carboxylase, biotin carboxyl carrier protein: IRJ34_00250, IRJ34_06705.
3-Hydroxypropionyl-CoA <=> Propenoyl-CoA. 3-Hydroxypropionyl-CoA <=> Propenoyl-CoA + H2O (R03045, EC 4.2.1.17). Catalysed by enoyl-CoA hydratase: IRJ34_02185.
Propanoyl-CoA <=> (S)-Methylmalonyl-CoA. ATP + Propanoyl-CoA + HCO3- <=> ADP + Orthophosphate + (S)-Methylmalonyl-CoA (R01859, EC 6.4.1.3). Catalysed by acetyl-CoA/propionyl-CoA/long-chain acyl-CoA carboxylase, biotin carboxylase, biotin carboxyl carrier protein: IRJ34_00250, IRJ34_06705; propionyl-CoA/long-chain acyl-CoA carboxylase carboxyl transferase subunit: IRJ34_06770; acyl-CoA carboxylase epsilon subunit: IRJ34_06765.
Catechol <=> 2-Hydroxymuconate semialdehyde. Catechol + Oxygen <=> 2-Hydroxymuconate semialdehyde (R00816, EC 1.13.11.2). Catalysed by catechol 2,3-dioxygenase: IRJ34_12330.
4-Methylcatechol <=> 2-Hydroxy-5-methyl-cis,cis-muconic semialdehyde. 4-Methylcatechol + Oxygen <=> 2-Hydroxy-5-methyl-cis,cis-muconic semialdehyde (R05295, EC 1.13.11.2). Catalysed by catechol 2,3-dioxygenase: IRJ34_12330.
Oxaloacetate + Acetyl-CoA <=> Citrate. Citrate + CoA <=> Acetyl-CoA + H2O + Oxaloacetate (R00351, EC 2.3.3.1, 2.3.3.5). Catalysed by citrate synthase: IRJ34_14015; 2-methylcitrate synthase: IRJ34_08315.
Isocitrate <=> Oxalosuccinate. Isocitrate + NADP+ <=> Oxalosuccinate + NADPH + H+ (R01899, EC 1.1.1.42). Catalysed by isocitrate dehydrogenase: IRJ34_05810.
Oxalosuccinate <=> 2-Oxoglutarate. Oxalosuccinate <=> 2-Oxoglutarate + CO2 (R00268, EC 1.1.1.42). Catalysed by isocitrate dehydrogenase: IRJ34_05810.
2-Oxoglutarate <=> L-Glutamate. L-Glutamate + NADP+ + H2O <=> 2-Oxoglutarate + Ammonia + NADPH + H+ (R00248, EC 1.4.1.13, 1.4.1.4). Catalysed by glutamate dehydrogenase (NADP+): gdhA (IRJ34_16335); glutamate synthase (NADPH) large chain: gltB (IRJ34_09225); glutamate synthase (NADPH) small chain: IRJ34_09230.
Glycine <=> L-Serine. 5,10-Methylenetetrahydrofolate + Glycine + H2O <=> Tetrahydrofolate + L-Serine (R00945, EC 2.1.2.1). Catalysed by glycine hydroxymethyltransferase: glyA (IRJ34_05935), glyA (IRJ34_19005), glyA (IRJ34_19760).
L-Serine <=> Hydroxypyruvate. L-Serine + Glyoxylate <=> Hydroxypyruvate + Glycine (R00588, EC 2.6.1.45). Catalysed by alanine-glyoxylate transaminase / serine-glyoxylate transaminase / serine-pyruvate transaminase: IRJ34_17430.
D-Glycerate <=> 2-Phospho-D-glycerate. D-Glycerate + ATP <=> 2-Phospho-D-glycerate + ADP (R08572, EC 2.7.1.165). Catalysed by glycerate 2-kinase: IRJ34_00330, IRJ34_17375.
2-Phospho-D-glycerate <=> Phosphoenolpyruvate. 2-Phospho-D-glycerate <=> Phosphoenolpyruvate + H2O (R00658, EC 4.2.1.11). Catalysed by enolase 1/2/3: eno (IRJ34_06120).
trans-Cinnamate <=> cis-3-(3-Carboxyethenyl)-3,5-cyclohexadiene-1,2-diol. trans-Cinnamate + Oxygen + NADH + H+ <=> cis-3-(3-Carboxyethenyl)-3,5-cyclohexadiene-1,2-diol + NAD+ (R06783, EC 1.14.12.19). Catalysed by 3-phenylpropionate/trans-cinnamate dioxygenase ferredoxin reductase component: IRJ34_13600, IRJ34_18735; 3-phenylpropionate/trans-cinnamate dioxygenase ferredoxin component: IRJ34_10645.
Acetate <=> Acetyl-CoA. ATP + Acetate + CoA <=> AMP + Diphosphate + Acetyl-CoA (R00235, EC 6.2.1.1). Catalysed by acetyl-CoA synthetase: IRJ34_02205, acs (IRJ34_02580), acs (IRJ34_16480), IRJ34_17250.
Formate + Tetrahydrofolate <=> 10-Formyltetrahydrofolate. Tetrahydrofolate + Formate + ATP <=> ADP + Orthophosphate + 10-Formyltetrahydrofolate (R00943, EC 6.3.4.3). Catalysed by formate--tetrahydrofolate ligase: IRJ34_14485.
10-Formyltetrahydrofolate <=> 5,10-Methenyltetrahydrofolate. 5,10-Methenyltetrahydrofolate + H2O <=> 10-Formyltetrahydrofolate + H+ (R01655, EC 3.5.4.9). Catalysed by methylenetetrahydrofolate dehydrogenase (NADP+) / methenyltetrahydrofolate cyclohydrolase: IRJ34_02110, IRJ34_05940.
5,10-Methenyltetrahydrofolate <=> 5,10-Methylenetetrahydrofolate. 5,10-Methylenetetrahydrofolate + NADP+ <=> 5,10-Methenyltetrahydrofolate + NADPH (R01220, EC 1.5.1.5). Catalysed by methylenetetrahydrofolate dehydrogenase (NADP+) / methenyltetrahydrofolate cyclohydrolase: IRJ34_02110, IRJ34_05940.
Maleic acid <=> Fumarate (R01087, EC 5.2.1.1). Catalysed by maleate isomerase: IRJ34_19810.
(2R)-O-Phospho-3-sulfolactate <=> (2R)-3-Sulfolactate. (2R)-O-Phospho-3-sulfolactate + H2O <=> (2R)-3-Sulfolactate + Orthophosphate (R05789, EC 3.1.3.71). Catalysed by 2-phosphosulfolactate phosphatase: IRJ34_17535.
L-Aspartate <=> 4-Phospho-L-aspartate. ATP + L-Aspartate <=> ADP + 4-Phospho-L-aspartate (R00480, EC 2.7.2.4). Catalysed by aspartate kinase: IRJ34_02800.
4-Phospho-L-aspartate <=> L-Aspartate 4-semialdehyde. L-Aspartate 4-semialdehyde + Orthophosphate + NADP+ <=> 4-Phospho-L-aspartate + NADPH + H+ (R02291, EC 1.2.1.11). Catalysed by aspartate-semialdehyde dehydrogenase: asd (IRJ34_14995).
L-Ribulose 5-phosphate <=> D-Xylulose 5-phosphate (R05850, EC 5.1.3.4). Catalysed by L-ribulose-5-phosphate 4-epimerase: IRJ34_18405.
D-Galacturonate <=> D-Tagaturonate (R01983, EC 5.3.1.12). Catalysed by glucuronate isomerase: uxaC (IRJ34_02310).
3-Oxopropanoate <=> Acetyl-CoA. 3-Oxopropanoate + CoA + NAD+ <=> Acetyl-CoA + CO2 + NADH + H+ (R00705, EC 1.2.1.18, 1.2.1.27). Catalysed by malonate-semialdehyde dehydrogenase (acetylating) / methylmalonate-semialdehyde dehydrogenase: IRJ34_02170, IRJ34_05035, IRJ34_18470.
3-Oxopropanoate <=> Acetyl-CoA. 3-Oxopropanoate + CoA + NADP+ <=> Acetyl-CoA + CO2 + NADPH + H+ (R00706, EC 1.2.1.18). Catalysed by malonate-semialdehyde dehydrogenase (acetylating) / methylmalonate-semialdehyde dehydrogenase: IRJ34_02170, IRJ34_05035, IRJ34_18470.
Acetaldehyde <=> Acetate. Acetaldehyde + NAD+ + H2O <=> Acetate + NADH + H+ (R00710, EC 1.2.1.3). Catalysed by aldehyde dehydrogenase (NAD+): IRJ34_10225.
Acetaldehyde <=> Acetate. Acetaldehyde + NADP+ + H2O <=> Acetate + NADPH + H+ (R00711, EC 1.2.1.-). Catalysed by aldehyde dehydrogenase: IRJ34_15365.
Glycolate <=> Glyoxylate. Glycolate + Oxygen <=> Glyoxylate + Hydrogen peroxide (R00475, EC 1.1.3.15). Catalysed by glycolate dehydrogenase FAD-linked subunit: IRJ34_04140, IRJ34_09645.
Glycolate <=> Glyoxylate. Glycolate + Acceptor <=> Glyoxylate + Reduced acceptor (R00476, EC 1.1.99.14). Catalysed by glycolate dehydrogenase FAD-linked subunit: IRJ34_04140, IRJ34_09645.
(S)-Malate <=> Glyoxylate. (S)-Malate + CoA <=> Acetyl-CoA + H2O + Glyoxylate (R00472, EC 2.3.3.9). Catalysed by malate synthase: aceB (IRJ34_03275), aceB (IRJ34_16725).
Pyruvate <=> Phosphoenolpyruvate. ATP + Pyruvate <=> ADP + Phosphoenolpyruvate (R00200, EC 2.7.1.40). Catalysed by pyruvate kinase: pyk (IRJ34_09235).
Pyruvate <=> Acetyl-CoA. Pyruvate + CoA + NAD+ <=> Acetyl-CoA + CO2 + NADH + H+ (R00209, EC 1.2.1.104). Catalysed by pyruvate dehydrogenase E1 component: aceE (IRJ34_12225), aceE (IRJ34_16640); dihydrolipoyl dehydrogenase: lpdA (IRJ34_08790); pyruvate dehydrogenase E2 component (dihydrolipoyllysine-residue acetyltransferase): sucB (IRJ34_08785).
Pyruvate + Succinate semialdehyde <=> 2,4-Dihydroxyhept-2-enedioate. Succinate semialdehyde + Pyruvate <=> 2,4-Dihydroxyhept-2-enedioate (R01647, EC 4.1.2.52). Catalysed by 4-hydroxy-2-oxoheptanedioate aldolase: IRJ34_19420.
Succinate semialdehyde <=> Succinate. Succinate semialdehyde + NAD+ + H2O <=> Succinate + NADH + H+ (R00713, EC 1.2.1.16). Catalysed by succinate-semialdehyde dehydrogenase / glutarate-semialdehyde dehydrogenase: IRJ34_06425, IRJ34_19415.
Succinate semialdehyde <=> Succinate. Succinate semialdehyde + NADP+ + H2O <=> Succinate + NADPH + H+ (R00714, EC 1.2.1.16, 1.2.1.79). Catalysed by succinate-semialdehyde dehydrogenase / glutarate-semialdehyde dehydrogenase: IRJ34_06425, IRJ34_19415.
(S)-3-Hydroxybutanoyl-CoA <=> Acetoacetyl-CoA. (S)-3-Hydroxybutanoyl-CoA + NADP+ <=> Acetoacetyl-CoA + NADPH + H+ (R01976, EC 1.1.1.157). Catalysed by 3-hydroxybutyryl-CoA dehydrogenase: IRJ34_05315, IRJ34_16015.
4-Methylcatechol <=> 3-Methyl-cis,cis-hexadienedioate. 4-Methylcatechol + Oxygen <=> 3-Methyl-cis,cis-hexadienedioate (R05299, EC 1.13.11.1). Catalysed by catechol 1,2-dioxygenase: catA.
Oxaloacetate <=> Phosphoenolpyruvate. GTP + Oxaloacetate <=> GDP + Phosphoenolpyruvate + CO2 (R00431, EC 4.1.1.32). Catalysed by phosphoenolpyruvate carboxykinase (GTP): IRJ34_03800.
Oxaloacetate <=> Phosphoenolpyruvate. ITP + Oxaloacetate <=> IDP + Phosphoenolpyruvate + CO2 (R00726, EC 4.1.1.32). Catalysed by phosphoenolpyruvate carboxykinase (GTP): IRJ34_03800.
Adipate semialdehyde <=> Adipate. Adipate semialdehyde + NADP+ + H2O <=> Adipate + NADPH + H+ (R05099, EC 1.2.1.4). Catalysed by NADP-dependent aldehyde dehydrogenase: IRJ34_16295.
L-Glutamate <=> L-Glutamine. 2 L-Glutamate + NADP+ <=> L-Glutamine + 2-Oxoglutarate + NADPH + H+ (R00114, EC 1.4.1.13). Catalysed by glutamate synthase (NADPH) large chain: gltB; glutamate synthase (NADPH) small chain: IRJ34_09230.
L-Glutamate <=> 2-Oxoglutarate. L-Glutamate + NAD+ + H2O <=> 2-Oxoglutarate + Ammonia + NADH + H+ (R00243, EC 1.4.1.2). Catalysed by glutamate dehydrogenase: IRJ34_13450.
2-Oxoglutarate <=> Succinyl-CoA. 2-Oxoglutarate + CoA + NAD+ <=> Succinyl-CoA + CO2 + NADH + H+ (R08549, EC 1.2.1.105). Catalysed by dihydrolipoyl dehydrogenase: lpdA; multifunctional 2-oxoglutarate metabolism enzyme: IRJ34_13205.
L-Glutamate <=> 4-Aminobutanoate. L-Glutamate <=> 4-Aminobutanoate + CO2 (R00261, EC 4.1.1.15). Catalysed by glutamate decarboxylase: IRJ34_19650.
4-Aminobutanoate <=> Succinate semialdehyde. 4-Aminobutanoate + 2-Oxoglutarate <=> Succinate semialdehyde + L-Glutamate (R01648, EC 2.6.1.19). Catalysed by 4-aminobutyrate aminotransferase / (S)-3-amino-2-methylpropionate transaminase / 5-aminovalerate transaminase: gabT.
L-Glutamate <=> L-Glutamyl-tRNA(Glu). tRNA(Glu) + L-Glutamate + ATP <=> L-Glutamyl-tRNA(Glu) + Diphosphate + AMP (R05578, EC 6.1.1.17). Catalysed by glutamyl-tRNA synthetase: gltX (IRJ34_12530), gluQRS (IRJ34_18945).
L-Glutamyl-tRNA(Glu) <=> (S)-4-Amino-5-oxopentanoate. L-Glutamyl-tRNA(Glu) + NADPH + H+ <=> (S)-4-Amino-5-oxopentanoate + tRNA(Glu) + NADP+ (R04109, EC 1.2.1.70). Catalysed by glutamyl-tRNA reductase: IRJ34_13820.
(S)-4-Amino-5-oxopentanoate <=> 5-Aminolevulinate. 5-Aminolevulinate <=> (S)-4-Amino-5-oxopentanoate (R02272, EC 5.4.3.8). Catalysed by glutamate-1-semialdehyde 2,1-aminomutase: hemL (IRJ34_13775).
5-Aminolevulinate <=> Porphobilinogen. 2 5-Aminolevulinate <=> Porphobilinogen + 2 H2O (R00036, EC 4.2.1.24). Catalysed by porphobilinogen synthase: hemB (IRJ34_13785).
Porphobilinogen <=> Hydroxymethylbilane. 4 Porphobilinogen + H2O <=> Hydroxymethylbilane + 4 Ammonia (R00084, EC 2.5.1.61). Catalysed by hydroxymethylbilane synthase: hemC (IRJ34_13795).
Hydroxymethylbilane <=> Uroporphyrinogen III. Hydroxymethylbilane <=> Uroporphyrinogen III + H2O (R03165, EC 4.2.1.75). Catalysed by uroporphyrinogen-III synthase: IRJ34_06640, IRJ34_13790.
Uroporphyrinogen III <=> Precorrin 2. 2 S-Adenosyl-L-methionine + Uroporphyrinogen III <=> 2 S-Adenosyl-L-homocysteine + Precorrin 2 (R03194, EC 2.1.1.107). Catalysed by uroporphyrin-III C-methyltransferase / precorrin-2 dehydrogenase / sirohydrochlorin ferrochelatase: cobA (IRJ34_15425); uroporphyrin-III C-methyltransferase: cobA (IRJ34_06645).
Precorrin 2 <=> Sirohydrochlorin. Precorrin 2 + NAD+ <=> Sirohydrochlorin + NADH + H+ (R03947, EC 1.3.1.76). Catalysed by uroporphyrin-III C-methyltransferase / precorrin-2 dehydrogenase / sirohydrochlorin ferrochelatase: cobA.
Isocitrate <=> Glyoxylate. Isocitrate <=> Succinate + Glyoxylate (R00479, EC 4.1.3.1). Catalysed by isocitrate/methylisocitrate lyase: aceA.
3-Phospho-D-glycerate <=> 3-Phosphonooxypyruvate. 3-Phospho-D-glycerate + NAD+ <=> 3-Phosphonooxypyruvate + NADH + H+ (R01513, EC 1.1.1.95). Catalysed by D-3-phosphoglycerate dehydrogenase / 2-oxoglutarate reductase: serA (IRJ34_12600).
D-Fructose 6-phosphate <=> D-Fructose 1,6-bisphosphate. Diphosphate + D-Fructose 6-phosphate <=> Orthophosphate + D-Fructose 1,6-bisphosphate (R00764, EC 2.7.1.90). Catalysed by ATP-dependent phosphofructokinase / diphosphate-dependent phosphofructokinase: IRJ34_03065, IRJ34_14910.
